Cardiolipin Biosynthesis CL(i-16:0/17:0/18:0/i-22:0) (SMP0317914, PW323582)

Organism: Mus musculus
Category: Metabolite Pathway / Metabolic
Propagated by homology from PW239582

Summary
Cardiolipin (CL) is an important component of the inner mitochondrial membrane where it constitutes about 20% of the total lipid composition. It is essential for the optimal function of numerous enzymes that are involved in mitochondrial energy metabolism (Wikipedia). Cardiolipin biosynthesis occurs mainly in the mitochondria, but there also exists an alternative synthesis route for CDP-diacylglycerol that takes place in the endoplasmic reticulum. This second route may supplement this pathway. All membrane-localized enzymes are coloured dark green in the image. First, dihydroxyacetone phosphate (or glycerone phosphate) from glycolysis is used by the cytosolic enzyme glycerol-3-phosphate dehydrogenase [NAD(+)] to synthesize sn-glycerol 3-phosphate. Second, the mitochondrial outer membrane enzyme glycerol-3-phosphate acyltransferase esterifies an acyl-group to the sn-1 position of sn-glycerol 3-phosphate to form 1-acyl-sn-glycerol 3-phosphate (lysophosphatidic acid or LPA). Third, the enzyme 1-acyl-sn-glycerol-3-phosphate acyltransferase converts LPA into phosphatidic acid (PA or 1,2-diacyl-sn-glycerol 3-phosphate) by esterifying an acyl-group to the sn-2 position of the glycerol backbone. PA is then transferred to the inner mitochondrial membrane to continue cardiolipin synthesis. Fourth, magnesium-dependent phosphatidate cytidylyltransferase catalyzes the conversion of PA into CDP-diacylglycerol. Fifth, CDP-diacylglycerol--glycerol-3-phosphate 3-phosphatidyltransferase synthesizes phosphatidylglycerophosphate (PGP). Sixth, phosphatidylglycerophosphatase and protein-tyrosine phosphatase dephosphorylates PGP to form phosphatidylglycerol (PG). Last, cardiolipin synthase catalyzes the synthesis of cardiolipin by transferring a phosphatidyl group from a second CDP-diacylglycerol to PG. It requires a divalent metal cation cofactor.

Reactions among these elements
1. Dihydroxyacetone phosphate + NADH => Glycerol 3-phosphate + NAD; catalysed by Glycerol-3-phosphate dehydrogenase [NAD(+)], cytoplasmic (Gpd1)

Proteins
Glycerol-3-phosphate dehydrogenase [NAD(+)], cytoplasmic (Gpd1, P13707); Glycerol-3-phosphate dehydrogenase [NAD(+)], cytoplasmic (Gpd1, Q5DTS5); 1-Acyl-sn-glycerol-3-phosphate acyltransferase epsilon (Agpat5, Q9D1E8); 1-acyl-sn-glycerol-3-phosphate acyltransferase epsilon (Agpat5, Q8CGN6); Phosphatidate cytidylyltransferase 2 (Cds2, Q99L43); Phosphatidate cytidylyltransferase 2 (Cds2, Q6NSU1); CDP-diacylglycerol--glycerol-3-phosphate 3-phosphatidyltransferase, mitochondrial (Pgs1, Q8BHF7); CDP-diacylglycerol--glycerol-3-phosphate 3-phosphatidyltransferase, mitochondrial (Pgs1, Q8R4R7); Phosphatidylglycerophosphatase and protein-tyrosine phosphatase 1 (Ptpmt1, Q66GT5); Phosphatidylglycerophosphatase and protein-tyrosine phosphatase 1 (Ptpmt1, Q9D622); Glycerol-3-phosphate acyltransferase; Cardiolipin synthase

Genes in the diagram
Gpam, Crls1

Metabolites
Coenzyme A; Cytidine monophosphate; Cytidine triphosphate; Dihydroxyacetone phosphate; Glycerol 3-phosphate; Heptadecanoyl-CoA; Hydrogen Ion; Isohexadecanoyl-CoA; NAD; NADH; PG(16:0/16:0); Phosphate; Pyrophosphate; Water

References
PMID 3027100, PMID 3755721, PMID 3015943, PMID 1721057, PMID 16682971, PMID 16141072